One subsystem of AGORA2 Chlorobium phaeobacteroides DSM 266, a genome-scale metabolic model of Chlorobium phaeobacteroides DSM 266, version 2.01: 8 reactions and 7 genes.

1. anthranilate synthase, EC 4.1.3.27
   chorismate + L-glutamine → anthranilate + L-glutamate + H+ + Pyruvate  (cytosol)
   Genes: CPHA266_RS09610 and CPHA266_RS10570

2. anthranilate phosphoribosyltransferase, EC 2.4.2.18
   anthranilate + 5-Phospho-alpha-D-ribose 1-diphosphate → Diphosphate + N-(5-Phospho-D-ribosyl)anthranilate  (cytosol)
   Genes: CPHA266_RS03035

3. phosphoribosylanthranilate isomerase, EC 5.3.1.24
   N-(5-Phospho-D-ribosyl)anthranilate ⇌ 1-(2-Carboxyphenylamino)-1-deoxy-D-ribulose 5-phosphate  (cytosol)
   Genes: CPHA266_RS04765

4. indole-3-glycerol-phosphate synthase, EC 4.1.1.48
   1-(2-Carboxyphenylamino)-1-deoxy-D-ribulose 5-phosphate + H+ → C-(3-Indolyl)-glycerol 3-phosphate + CO2 + H2O  (cytosol)
   Genes: CPHA266_RS02770

5. tryptophan synthase (indoleglycerol phosphate), EC 4.2.1.20
   C-(3-Indolyl)-glycerol 3-phosphate + L-serine → Glyceraldehyde 3-phosphate + H2O + L-tryptophan  (cytosol)
   Genes: CPHA266_RS10030 and CPHA266_RS10080

6. (1S,2R)-1-C-(indol-3-yl)glycerol 3-phosphate, EC 4.2.1.20
   C-(3-Indolyl)-glycerol 3-phosphate ⇌ Glyceraldehyde 3-phosphate + Indole  (cytosol)
   Genes: CPHA266_RS10080 and CPHA266_RS10030

7. tryptophan synthase (indole), EC 4.2.1.122, 4.2.1.20
   Indole + L-serine → H2O + L-tryptophan  (cytosol)
   Genes: CPHA266_RS10030 and CPHA266_RS10080

8. anthranilate synthase 2, EC 4.1.3.27
   chorismate + Ammonium → anthranilate + H2O + H+ + Pyruvate  (cytosol)
   Genes: CPHA266_RS09610 and CPHA266_RS10570

Subsystem: Tryptophan metabolism